Lactobacillus rhamnosus L35 (Tjmoutinho/Lactobacillus): Nicotinate and nicotinamide metabolism
Organism: Lacticaseibacillus rhamnosus
10 reactions and 9 genes.
The model file names no subsystems; reactions are grouped by the subsystem or pathway that their identifiers have in BiGG, VMH, KEGG or MetaCyc, so a group may be only a fragment of its pathway.

- Phosphate + N-Ribosylnicotinamide ⇌ H+ + Nicotinamide + Ribose 1-phosphate in the cytosol. N-Ribosylnicotinamide:orthophosphate ribosyltransferase (EC 2.4.2.1), encoded by 1390383_._3_._peg_._2123.
- H2O + Nicotinamide → NH3 + Niacin in the cytosol. Nicotinamide amidohydrolase (EC 3.5.1.19, 3.5.1.4), encoded by 1390383_._3_._peg_._2573.
- Phosphate + Nicotinate D-ribonucleoside ⇌ H+ + Niacin + Ribose 1-phosphate in the cytosol. Nicotinate D-ribonucleoside:orthophosphate ribosyltransferase (EC 2.4.2.1), encoded by 1390383_._3_._peg_._2123.
- PPi + Nicotinate ribonucleotide ⇌ PRPP + Niacin in the cytosol. Nicotinate D-ribonucleotide:diphosphate phosphoribosyltransferase (EC 2.4.2.11), encoded by 1390383_._3_._peg_._2572 or 1390383_._3_._peg_._647.
- H+ + PRPP + Quinolinate → CO2 + PPi + Nicotinate ribonucleotide in the cytosol. Nicotinate-nucleotide:pyrophosphate phosphoribosyltransferase (carboxylating) (EC 2.4.2.19), encoded by 1390383_._3_._peg_._1385.
- ATP + Nicotinate ribonucleotide ⇌ PPi + Deamido-NAD in the cytosol. ATP:nicotinamide-nucleotide adenylyltransferase (EC 2.7.7.1, 2.7.7.18), encoded by 1390383_._3_._peg_._774 or 1390383_._3_._peg_._774.
- ATP + NH3 + Deamido-NAD → NAD + PPi + AMP + 2 H+ in the cytosol. deamido-NAD+:ammonia ligase (AMP-forming) (EC 6.3.1.5, 6.3.5.1), encoded by 1390383_._3_._peg_._649.
- ATP + N-Ribosylnicotinamide ⇌ ADP + H+ + Nicotinamide ribonucleotide in the cytosol. ATP:N-ribosylnicotinamide 5'-phosphotransferase (EC 2.7.1.22), encoded by 1390383_._3_._peg_._897.
- ATP + Nicotinamide ribonucleotide ⇌ NAD + PPi in the cytosol. ATP:nicotinamide-nucleotide adenylyltransferase (EC 2.7.7.1, 2.7.7.18), encoded by 1390383_._3_._peg_._774.
- ATP + NAD ⇌ NADP + ADP + H+ in the cytosol. ATP:NAD+ 2'-phosphotransferase (EC 2.7.1.23), encoded by 1390383_._3_._peg_._1603.

Genes: 1390383_._3_._peg_._1385, 1390383_._3_._peg_._2573, 1390383_._3_._peg_._774, 1390383_._3_._peg_._2123, 1390383_._3_._peg_._2572, 1390383_._3_._peg_._647, 1390383_._3_._peg_._897, 1390383_._3_._peg_._1603, 1390383_._3_._peg_._649